Pathway: Pentose phosphate pathway - Proteus mirabilis HI4320
KEGG pathway pmr00030
Organism: Proteus mirabilis HI4320 (Prokaryotes > Bacteria > Enterobacteria > Proteus)
Derived from the reference map by orthology, which does not show that the pathway is active here.
Class: Metabolism > Carbohydrate metabolism

[Pentose phosphate pathway (Pentose phosphate cycle) (module M00004, complete in this genome)]
Step 1: beta-D-Glucose 6-phosphate => D-Glucono-1,5-lactone 6-phosphate. beta-D-Glucose 6-phosphate + NADP+ <=> D-Glucono-1,5-lactone 6-phosphate + NADPH + H+ (R02736, EC 1.1.1.363, 1.1.1.49). Catalysed by glucose-6-phosphate 1-dehydrogenase: zwf (PMI1157). Alternatively: beta-D-Glucose 6-phosphate + NAD+ <=> D-Glucono-1,5-lactone 6-phosphate + NADH + H+ (R10907, EC 1.1.1.363). Catalysed by glucose-6-phosphate 1-dehydrogenase: zwf.
Step 2: D-Glucono-1,5-lactone 6-phosphate => 6-Phospho-D-gluconate. D-Glucono-1,5-lactone 6-phosphate + H2O <=> 6-Phospho-D-gluconate (R02035, EC 3.1.1.31). Catalysed by 6-phosphogluconolactonase: pgl (PMI0601).
Step 3: 6-Phospho-D-gluconate => D-Ribulose 5-phosphate. 6-Phospho-D-gluconate + NADP+ <=> D-Ribulose 5-phosphate + CO2 + NADPH + H+ (R01528, EC 1.1.1.44). Catalysed by 6-phosphogluconate dehydrogenase: gnd (PMI0655). Alternatively: 6-Phospho-D-gluconate + NAD+ <=> D-Ribulose 5-phosphate + CO2 + NADH + H+ (R10221, EC 1.1.1.343). Catalysed by 6-phosphogluconate dehydrogenase: gnd.
Step 4: D-Ribulose 5-phosphate <=> D-Xylulose 5-phosphate (R01529, EC 5.1.3.1). Catalysed by ribulose-phosphate 3-epimerase: rpe (PMI3030).
Step 5: From the product of step 3: D-Ribulose 5-phosphate <=> D-Ribose 5-phosphate. D-Ribose 5-phosphate <=> D-Ribulose 5-phosphate (R01056, EC 5.3.1.6). Catalysed by ribose 5-phosphate isomerase A: rpiA (PMI2032); ribose 5-phosphate isomerase B: rpiB (PMI2529).
Step 6: D-Ribose 5-phosphate + D-Xylulose 5-phosphate <=> Sedoheptulose 7-phosphate + D-Glyceraldehyde 3-phosphate. Sedoheptulose 7-phosphate + D-Glyceraldehyde 3-phosphate <=> D-Ribose 5-phosphate + D-Xylulose 5-phosphate (R01641, EC 2.2.1.1). Catalysed by transketolase: tktA (PMI0240).
Step 7: Sedoheptulose 7-phosphate + D-Glyceraldehyde 3-phosphate <=> D-Erythrose 4-phosphate + D-Fructose 6-phosphate (R08575, EC 2.2.1.2). Catalysed by transaldolase: talB (PMI0006).
Step 8: D-Erythrose 4-phosphate + D-Xylulose 5-phosphate <=> D-Fructose 6-phosphate + D-Glyceraldehyde 3-phosphate. D-Fructose 6-phosphate + D-Glyceraldehyde 3-phosphate <=> D-Erythrose 4-phosphate + D-Xylulose 5-phosphate (R01067, EC 2.2.1.1). Catalysed by transketolase: tktA.
Step 9: D-Fructose 6-phosphate <=> alpha-D-Glucose 6-phosphate. alpha-D-Glucose 6-phosphate <=> D-Fructose 6-phosphate (R13199, EC 5.3.1.9). Catalysed by glucose-6-phosphate isomerase: pgi (PMI2754).
Step 10: alpha-D-Glucose 6-phosphate <=> beta-D-Glucose 6-phosphate (R02739, EC 5.3.1.9). Catalysed by glucose-6-phosphate isomerase: pgi.

[Entner-Doudoroff pathway, glucose-6P => glyceraldehyde-3P + pyruvate (module M00008, complete in this genome)]
Step 1: beta-D-Glucose 6-phosphate => D-Glucono-1,5-lactone 6-phosphate. Reaction R02736 (zwf), as in step 1 of module M00004.
Step 2: D-Glucono-1,5-lactone 6-phosphate => 6-Phospho-D-gluconate. Reaction R02035 (pgl), as in step 2 of module M00004.
Step 3: 6-Phospho-D-gluconate => 2-Dehydro-3-deoxy-6-phospho-D-gluconate. 6-Phospho-D-gluconate <=> 2-Dehydro-3-deoxy-6-phospho-D-gluconate + H2O (R02036, EC 4.2.1.12). Catalysed by phosphogluconate dehydratase: edd (PMI2760).
Step 4: 2-Dehydro-3-deoxy-6-phospho-D-gluconate <=> D-Glyceraldehyde 3-phosphate + Pyruvate (R05605, EC 4.1.2.14). Catalysed by 2-dehydro-3-deoxyphosphogluconate aldolase / (4S)-4-hydroxy-2-oxoglutarate aldolase: eda (PMI2761), eda (PMI2147).

[Formaldehyde assimilation, ribulose monophosphate pathway (module M00345, partly present)]
Step 1: D-Ribulose 5-phosphate + Formaldehyde <=> D-arabino-Hex-3-ulose 6-phosphate. Reaction R05338. No gene is listed for this step.
Step 2: D-arabino-Hex-3-ulose 6-phosphate <=> D-Fructose 6-phosphate. Reaction R05339. No gene is listed for this step.
Step 3: D-Fructose 6-phosphate => D-Fructose 1,6-bisphosphate. ATP + D-Fructose 6-phosphate <=> ADP + D-Fructose 1,6-bisphosphate (R00756, EC 2.7.1.11). Catalysed by 6-phosphofructokinase 1: pfkA (PMI3203).
Step 4: D-Fructose 1,6-bisphosphate <=> D-Glyceraldehyde 3-phosphate. D-Fructose 1,6-bisphosphate <=> Glycerone phosphate + D-Glyceraldehyde 3-phosphate (R01068, EC 4.1.2.13). Catalysed by fructose-bisphosphate aldolase, class II: fbaA (PMI0243); fructose-bisphosphate aldolase, class I: fbaB (PMI1592).

[Further reactions]
- D-Ribose 5-phosphate <=> 5-Phospho-alpha-D-ribose 1-diphosphate. ATP + D-Ribose 5-phosphate <=> AMP + 5-Phospho-alpha-D-ribose 1-diphosphate (R01049, EC 2.7.6.1). Catalysed by ribose-phosphate pyrophosphokinase: prsA (PMI1083).
- 2-Dehydro-3-deoxy-D-gluconate => 2-Dehydro-3-deoxy-6-phospho-D-gluconate. ATP + 2-Dehydro-3-deoxy-D-gluconate <=> ADP + 2-Dehydro-3-deoxy-6-phospho-D-gluconate (R01541, EC 2.7.1.45). Catalysed by 2-dehydro-3-deoxygluconokinase: kdgK (PMI2146).
- D-Fructose 1,6-bisphosphate => D-Fructose 6-phosphate. D-Fructose 1,6-bisphosphate + H2O <=> D-Fructose 6-phosphate + Orthophosphate (R00762, EC 3.1.3.11). Catalysed by fructose-1,6-bisphosphatase II: glpX (PMI1524); fructose-1,6-bisphosphatase I: fbp (PMI3397).
- alpha-D-Glucose 6-phosphate <=> beta-D-Fructose 6-phosphate (R02740, EC 5.3.1.9). Catalysed by glucose-6-phosphate isomerase: pgi.
- D-Gluconic acid => 6-Phospho-D-gluconate. ATP + D-Gluconic acid <=> ADP + 6-Phospho-D-gluconate (R01737, EC 2.7.1.12). Catalysed by gluconokinase: gntK (PMI2673).
- D-Gluconic acid <=> 2-Keto-D-gluconic acid. D-Gluconic acid + NADP+ <=> 2-Keto-D-gluconic acid + NADPH + H+ (R01739, EC 1.1.1.215). Catalysed by glyoxylate/hydroxypyruvate/2-ketogluconate reductase: tkrA (PMI1952).
- D-Ribose <=> D-Ribose 5-phosphate. ATP + D-Ribose <=> ADP + D-Ribose 5-phosphate (R01051, EC 2.7.1.15). Catalysed by ribokinase: rbsK (PMI3049), deoK (PMI3513), rbsK (PMI0089), PMI1528.
- alpha-D-Ribose 1-phosphate <=> D-Ribose 5-phosphate (R01057, EC 5.4.2.2, 5.4.2.7). Catalysed by phosphoglucomutase: pgm (PMI0548); phosphopentomutase: deoB (PMI2414).
- beta-D-Glucose <=> D-Glucono-1,5-lactone. beta-D-Glucose + NAD+ <=> D-Glucono-1,5-lactone + NADH + H+ (R01520, EC 1.1.1.47). Catalysed by glucose 1-dehydrogenase: PMI1532.
- beta-D-Glucose <=> D-Glucono-1,5-lactone. beta-D-Glucose + NADP+ <=> D-Glucono-1,5-lactone + NADPH + H+ (R01521, EC 1.1.1.47). Catalysed by glucose 1-dehydrogenase: PMI1532.
- 2-Deoxy-D-ribose 1-phosphate <=> 2-Deoxy-D-ribose 5-phosphate (R02749, EC 5.4.2.7). Catalysed by phosphopentomutase: deoB.
- 2-Deoxy-D-ribose 5-phosphate <=> D-Glyceraldehyde 3-phosphate. 2-Deoxy-D-ribose 5-phosphate <=> D-Glyceraldehyde 3-phosphate + Acetaldehyde (R01066, EC 4.1.2.4). Catalysed by deoxyribose-phosphate aldolase: deoC (PMI2416), deoC (PMI3512).
- Deoxyribose <=> 2-Deoxy-D-ribose 5-phosphate. 2-Deoxy-D-ribose 5-phosphate + ADP <=> Deoxyribose + ATP (R02750, EC 2.7.1.15, 2.7.1.229). Catalysed by ribokinase: rbsK, deoK, PMI1528.
- D-Glucose => D-Glucono-1,5-lactone. D-Glucose + Ubiquinone <=> D-Glucono-1,5-lactone + Ubiquinol (R06620, EC 1.1.5.2). Catalysed by quinoprotein glucose dehydrogenase: gcd (PMI1773).

[Modules complete in this genome]
- Pentose phosphate pathway (Pentose phosphate cycle) (M00004)
- PRPP biosynthesis, ribose-5P => PRPP (M00005)
- Pentose phosphate pathway, oxidative phase, glucose-6P => ribulose-5P (M00006)
- Pentose phosphate pathway, non-oxidative phase, fructose-6P => ribose-5P (M00007)
- Entner-Doudoroff pathway, glucose-6P => glyceraldehyde-3P + pyruvate (M00008)
